One subsystem of Prevotella_pallens_ATCC_700821 (opencobra/cobratoolbox), a genome-scale metabolic model of Prevotella pallens ATCC 700821: 15 reactions and 15 genes.

1. 3,4-Dihydroxy-2-butanone-4-phosphate synthase, EC 4.1.99.12
   D-ribulose 5-phosphate(2-) => H+ + Formate + 3,4-dihydroxy-2-butanone 4-phosphate  (cytosol)
   Genes: 997353.4.peg.715

2. riboflavin synthase, EC 2.5.1.78, 2.5.1.9
   3,4-dihydroxy-2-butanone 4-phosphate + 4-(1-D-Ribitylamino)-5-aminouracil => 2 H2O + phosphate + 6,7-Dimethyl-8-(1-D-ribityl)lumazine  (cytosol)
   Genes: 997353.4.peg.2153

3. riboflavin synthase, EC 2.5.1.9
   2 6,7-Dimethyl-8-(1-D-ribityl)lumazine => Riboflavin + 4-(1-D-Ribitylamino)-5-aminouracil  (cytosol)
   Genes: 997353.4.peg.1285

4. flavin reductase (NAD), EC 1.5.1.36, 1.5.1.41
   H+ + NADH + Riboflavin => NAD+ + Reduced riboflavin  (cytosol)
   Genes: g.28900.CDS.1442

5. riboflavin kinase, EC 2.7.1.26
   ATP + Riboflavin => H+ + ADP + FMN  (cytosol)
   Genes: 997353.4.peg.309

6. FMN adenylyltransferase, EC 2.7.7.2
   H+ + ATP + FMN => Diphosphate + FAD  (cytosol)
   Genes: 997353.4.peg.309

7. ferroxidase, EC 1.16.3.1
   4 H+ + O2 + 4 Fe2+ => 2 H2O + 4 Fe3+  (cytosol)
   Genes: g.28900.CDS.1354

8. GTP cyclohydrolase II
   3 H2O + GTP => 2 H+ + Diphosphate + Formate + 2,5-Diamino-6-hydroxy-4-(5-phosphoribosylamino)-pyrimidine  (cytosol)
   Genes: g.28900.CDS.485

9. diaminohydroxyphosphoribosylaminopyrimidine deaminase
   H2O + H+ + 2,5-Diamino-6-hydroxy-4-(5-phosphoribosylamino)-pyrimidine => Ammonium + 5-Amino-6-(5-phosphoribosylamino)uracil  (cytosol)
   Genes: (g.28900.CDS.826 and g.28900.CDS.826) or g.28900.CDS.1001

10. 5-amino-6-(5-phosphoribosylamino)uracil reductase, EC 1.1.1.193
   H+ + NADPH + 5-Amino-6-(5-phosphoribosylamino)uracil => NADP+ + 5-Amino-6-(5-phosphoribitylamino)uracil  (cytosol)
   Genes: 997353.4.peg.30

11. pyrimidine phosphatase, EC 3.1.3.-, 3.1.3.104
   H2O + 5-Amino-6-(5-phosphoribitylamino)uracil => phosphate + 4-(1-D-Ribitylamino)-5-aminouracil  (cytosol)
   Genes: unknown gene

12. GTP cyclohydrolase II (25drapp), EC 3.5.4.25
   3 H2O + GTP => 2 H+ + Diphosphate + Formate + 2,5-Diamino-6-(ribosylamino)-4-(3H)-pyrimidinone 5-phosphate  (cytosol)
   Genes: 997353.4.peg.715

13. diaminohydroxyphosphoribosylaminopryrimidine deaminase (25drapp), EC 3.5.4.26
   H2O + H+ + 2,5-Diamino-6-(ribosylamino)-4-(3H)-pyrimidinone 5-phosphate => Ammonium + 5-Amino-6-(5-phosphoribosylamino)uracil  (cytosol)
   Genes: 997353.4.peg.30

14. GTP diphosphokinase, EC 2.7.6.5
   ATP + GTP => H+ + AMP + Guanosine 3-diphosphate 5-triphosphate  (cytosol)
   Genes: g.28900.CDS.185 or g.28900.CDS.790

15. 5-nucleotidase (dTMP), EC 3.1.3.35, 3.1.3.5, 3.1.3.89
   H2O + NMN => phosphate + N-Ribosylnicotinamide  (cytosol)
   Genes: g.28900.CDS.1411 or g.28900.CDS.1056 or g.28900.CDS.1622

Subsystem: Vitamin B2 metabolism